Glycine, serine and threonine metabolism in an organism or community that the file does not name
Subsystem of carve_gram_Btheta (inestm28/BioinformaticsDissertation2022), a genome-scale metabolic model of an organism or community that the file does not name. It holds 4 reactions and 4 genes.
The model file names no subsystems; reactions are grouped by the subsystem or pathway that their identifiers have in BiGG, VMH, KEGG or MetaCyc, so a group may be only a fragment of its pathway.

- Glycine + H+ + Lipoylprotein S2X → S Aminomethyldihydrolipoylprotein CH6NS2X + CO2 in the cytosol. Glycine-cleavage complex (EC 1.4.4.2), encoded by WP_008764743.1 or WP_008765866.1 or WP_011108698.1.
- 2-Oxobutanoate + CoA + NAD+ → CO2 + NADH + Propanoyl-CoA in the cytosol. 2-Oxobutanoate dehydrogenase, cytosolic, encoded by WP_011108698.1.
- L-Serine → 2-aminoprop-2-enoate + H2O + H+ in the cytosol. SERDA, encoded by WP_022470187.1.
- 2-aminoprop-2-enoate + H2O + H+ → Ammonium + Pyruvate in the cytosol. APDH, no gene assigned.